Purine and Pyrimidine Biosynthesis in an organism or community that the file does not name
Subsystem of SRR9220044.asm1 (Gibbons-Lab/2021_microbiome_course_data), a genome-scale metabolic model of an organism or community that the file does not name. It holds 29 reactions and 33 genes.
The model file names no subsystems; reactions are grouped by the subsystem or pathway that their identifiers have in BiGG, VMH, KEGG or MetaCyc, so a group may be only a fragment of its pathway.

1. Phosphoribosylaminoimidazole carboxylase (mutase rxn) (AIRC3), EC 5.4.99.18
   5-amino-1-(5-phospho-D-ribosyl)imidazole-4-carboxylate ⇌ 5-phosphoribosyl-5-carboxyaminoimidazole  (cytosol)
   Genes: k141_73_70 or k141_73_74

2. Aspartate carbamoyltransferase (ASPCT), EC 2.1.3.2
   L-Aspartate + Carbamoyl phosphate → N-Carbamoyl-L-aspartate + H+ + Phosphate  (cytosol)
   Genes: k141_68_10 or k141_68_11 or k141_68_8 or (k141_68_10 and k141_68_11)

3. Dihydroorotase (DHORTS), EC 3.5.2.3
   (S)-Dihydroorotate + H2O ⇌ N-Carbamoyl-L-aspartate + H+  (cytosol)
   Genes: k141_160_20 or k141_68_10 or k141_68_11

4. CTP synthase (glutamine) (CTPS2), EC 6.3.4.2
   ATP + L-Glutamine + H2O + UTP → ADP + CTP + L-Glutamate + 2 H+ + Phosphate  (cytosol)
   Genes: k141_52_9

5. Dihydoorotic acid dehydrogenase (quinone8) (DHORD2)
   (S)-Dihydroorotate + Ubiquinone-8 → Orotate + Ubiquinol-8  (cytosol)
   Genes: k141_68_6 or k141_68_7 or (k141_68_6 and k141_68_7)

6. Orotate phosphoribosyltransferase (ORPT), EC 2.4.2.10
   Orotidine 5'-phosphate + Diphosphate ⇌ Orotate + 5-Phospho-alpha-D-ribose 1-diphosphate  (cytosol)
   Genes: k141_68_4

7. Glutamine phosphoribosyldiphosphate amidotransferase (GLUPRT), EC 2.4.2.14
   L-Glutamine + H2O + 5-Phospho-alpha-D-ribose 1-diphosphate → L-Glutamate + Diphosphate + 5-Phospho-beta-D-ribosylamine  (cytosol)
   Genes: k141_73_66

8. Phosphoribosylglycinamide synthase (PRAGSr), EC 6.3.4.13
   ATP + Glycine + 5-Phospho-beta-D-ribosylamine ⇌ ADP + N1-(5-Phospho-D-ribosyl)glycinamide + H+ + Phosphate  (cytosol)
   Genes: k141_73_62 or k141_73_65

9. Phosphoribosylglycinamide formyltransferase (GARFT), EC 2.1.2.2
   10-Formyltetrahydrofolate + N1-(5-Phospho-D-ribosyl)glycinamide ⇌ N2-Formyl-N1-(5-phospho-D-ribosyl)glycinamide + H+ + 5,6,7,8-Tetrahydrofolate  (cytosol)
   Genes: k141_73_62 or k141_73_64

10. Phosphoribosylformylglycinamidine synthase (PRFGS), EC 6.3.5.3
   ATP + N2-Formyl-N1-(5-phospho-D-ribosyl)glycinamide + L-Glutamine + H2O → ADP + 2-(Formamido)-N1-(5-phospho-D-ribosyl)acetamidine + L-Glutamate + 2 H+ + Phosphate  (cytosol)
   Genes: k141_73_67 or k141_73_68 or (k141_73_67 and k141_73_68)

11. Phosphoribosylaminoimidazole synthase (PRAIS), EC 6.3.3.1
   ATP + 2-(Formamido)-N1-(5-phospho-D-ribosyl)acetamidine → ADP + 5-amino-1-(5-phospho-D-ribosyl)imidazole + H+ + Phosphate  (cytosol)
   Genes: k141_73_62 or k141_73_65

12. Phosphoribosylaminoimidazole carboxylase (AIRC2), EC 6.3.4.18
   5-amino-1-(5-phospho-D-ribosyl)imidazole + ATP + Bicarbonate → 5-phosphoribosyl-5-carboxyaminoimidazole + ADP + H+ + Phosphate  (cytosol)
   Genes: k141_73_70 or k141_73_73 or k141_73_74

13. Phosphoribosylaminoimidazolecarboxamide formyltransferase (AICART), EC 2.1.2.3
   10-Formyltetrahydrofolate + 5-Amino-1-(5-Phospho-D-ribosyl)imidazole-4-carboxamide ⇌ 5-Formamido-1-(5-phospho-D-ribosyl)imidazole-4-carboxamide + 5,6,7,8-Tetrahydrofolate  (cytosol)
   Genes: k141_73_63

14. IMP cyclohydrolase (IMPC), EC 2.1.2.3, 3.5.4.10
   H2O + IMP ⇌ 5-Formamido-1-(5-phospho-D-ribosyl)imidazole-4-carboxamide  (cytosol)
   Genes: k141_73_63

15. GAR transformylase-T (GART), EC 2.1.2.-
   ATP + Formate + N1-(5-Phospho-D-ribosyl)glycinamide → ADP + N2-Formyl-N1-(5-phospho-D-ribosyl)glycinamide + H+ + Phosphate  (cytosol)
   Genes: k141_73_64 or k141_73_73

16. Dihydroorotic acid (menaquinone-8) (DHORD5)
   (S)-Dihydroorotate + Menaquinone 8 → Menaquinol 8 + Orotate  (cytosol)
   Genes: k141_68_6 or (k141_68_6 and k141_68_7)

17. Dihydoorotic acid dehydrogenase  irreversible (DHORDi), EC 1.3.99.11
   (S)-Dihydroorotate + O2 → Hydrogen peroxide + Orotate  (cytosol)
   Genes: k141_115_39 or (k141_68_6 and k141_68_7)

18. Orotidine-5'-phosphate decarboxylase (OMPDC), EC 4.1.1.23
   H+ + Orotidine 5'-phosphate → CO2 + UMP  (cytosol)
   Genes: k141_68_4 or k141_68_5

19. Phosphoribosylaminoimidazolesuccinocarboxamide synthase (PRASCSi), EC 6.3.2.6
   5-amino-1-(5-phospho-D-ribosyl)imidazole-4-carboxylate + L-Aspartate + ATP → (S)-2-[5-Amino-1-(5-phospho-D-ribosyl)imidazole-4-carboxamido]succinate + ADP + H+ + Phosphate  (cytosol)
   Genes: k141_73_70

20. Adenylosuccinate lyase (ADSL2r), EC 4.3.2.2
   (S)-2-[5-Amino-1-(5-phospho-D-ribosyl)imidazole-4-carboxamido]succinate ⇌ 5-Amino-1-(5-Phospho-D-ribosyl)imidazole-4-carboxamide + Fumarate  (cytosol)
   Genes: k141_73_72

21. Adenylsuccinate lyase (ADSL1r), EC 4.3.2.2
   N6-(1,2-Dicarboxyethyl)-AMP ⇌ AMP + Fumarate  (cytosol)
   Genes: k141_73_72

22. Fumarate dependent DHORD (DHORDfum), EC 1.3.98.1
   (S)-Dihydroorotate + Fumarate → Orotate + Succinate  (cytosol)
   Genes: k141_115_39

23. YUMP synthetase (YUMPS)
   Alpha-D-Ribose 5-phosphate + Uracil ⇌ H2O + Pseudouridine 5 phosphate  (cytosol)
   Genes: k141_203_9 or k141_219_33 or k141_80_17 or (k141_33_41 and k141_56_91 and k141_68_14)

24. Adenylosuccinate synthase (ADSS), EC 6.3.4.4
   L-Aspartate + GTP + IMP → N6-(1,2-Dicarboxyethyl)-AMP + GDP + 2 H+ + Phosphate  (cytosol)
   Genes: k141_127_1

25. Guanylate kinase  GMPdATP (GK2), EC 2.7.4.8
   DATP + GMP ⇌ DADP + GDP  (cytosol)
   Genes: k141_115_33 or k141_79_28

26. GMP reductase (GMPR), EC 1.7.1.7
   GMP + 2 H+ + Nicotinamide adenine dinucleotide phosphate - reduced → IMP + Nicotinamide adenine dinucleotide phosphate + Ammonium  (cytosol)
   Genes: k141_73_58

27. IMP dehydrogenase (IMPD), EC 1.1.1.205
   H2O + IMP + Nicotinamide adenine dinucleotide → H+ + Nicotinamide adenine dinucleotide - reduced + Xanthosine 5'-phosphate  (cytosol)
   Genes: k141_201_4

28. GMP synthase (GMPS), EC 6.3.5.2
   ATP + Ammonium + Xanthosine 5'-phosphate → AMP + GMP + 2 H+ + Diphosphate  (cytosol)
   Genes: k141_16_27

29. GMP synthase (GMPS2), EC 6.3.5.2
   ATP + L-Glutamine + H2O + Xanthosine 5'-phosphate → AMP + L-Glutamate + GMP + 2 H+ + Diphosphate  (cytosol)
   Genes: k141_16_27

Genes: k141_73_72, k141_127_1, k141_73_63, k141_73_70, k141_73_73, k141_73_74, k141_68_10, k141_68_11, k141_68_8, k141_52_9, k141_68_6, k141_68_7, k141_115_39, k141_160_20, k141_73_62, k141_73_64, k141_115_33, k141_79_28, k141_73_66, k141_73_58, k141_16_27, k141_201_4, k141_68_4, k141_68_5, k141_73_65, k141_73_67, k141_73_68, k141_203_9, k141_219_33, k141_80_17, k141_33_41, k141_56_91, k141_68_14